Vitamin D metabolism in Homo sapiens
Subsystem of blankName (saracardoso/Metabolic_Models), a genome-scale metabolic model of Homo sapiens. It holds 28 reactions and 10 genes.

reaction | equation | compartment | EC | gene rule | PMID
MAR02117 | H+ + NADPH + O2 + vitamin D3 -> calcidiol + H2O + NADP+ | mitochondria | 1.14.13.- | CYP2E1 or CYP27A1 | 7937829 Closed in the default model.
MAR02138 | calcidiol + H+ + NADPH + O2 -> (24R)-24,25-dihydroxycalciol + H2O + NADP+ | mitochondria | 1.14.13.126 | CYP24A1 | 12466393, 12485911
MAR02140 | (24R)-24,25-dihydroxycalciol + H+ + NADH + O2 -> calcitetrol + H2O + NAD+ | mitochondria | 1.14.13.126 | CYP24A1 | - Closed in the default model.
MAR02143 | calcitetrol + H+ + NADPH + O2 -> 24-oxo-1alpha,25-dihydroxyvitamin D3 + 2 H2O + NADP+ | mitochondria | 1.14.13.- | COQ6 or CYP2E1 or CYP4V2 | -
MAR02145 | 24-oxo-1alpha,25-dihydroxyvitamin D3 + H+ + NADPH + O2 -> 24-oxo-1alpha,23,25-trihydroxyvitamin D3 + H2O + NADP+ | mitochondria | 1.14.13.- | COQ6 or CYP2E1 or CYP4V2 | 11012668
MAR08006 | (24R)-24,25-dihydroxycalciol + H+ + NADPH + O2 -> calcitetrol + H2O + NADP+ | mitochondria | - | - | - Closed in the default model.
MAR02767: RE1309M | (24R)-24,25-dihydroxycalciol + H+ + NADH + O2 -> 23S,25,26-trihydroxyvitamin D3 + H2O + NAD+ | mitochondria | 3.4.24.16 | CYP24A1 | 11012668
MAR02134 | 23S,25,26-trihydroxyvitamin D3 + O2 -> 25-hydroxyvitamin D3-26,23-lactol + H2O2 | mitochondria | 1.14.13.- | COQ6 or CYP2E1 or CYP4V2 | 11012668
MAR02136 | 25-hydroxyvitamin D3-26,23-lactol + O2 -> 25-hydroxyvitamin D3-26,23-lactone + H2O2 | mitochondria | 1.14.13.- | COQ6 or CYP2E1 or CYP4V2 | 11012668
MAR08008 | calcidiol + H+ + NADPH + O2 -> calcitriol + H2O + NADP+ | mitochondria | - | LRP2 and CUBN and CYP27B1 and GC | - Closed in the default model.
MAR02130 | 23s,25-dihydroxyvitamin D3 + H2O + NADP+ -> calcidiol + H+ + NADPH + O2 | mitochondria | 1.14.13.- | COQ6 or CYP2E1 or CYP4V2 | 11012668 Closed in the default model.
MAR02132 | 23s,25-dihydroxyvitamin D3 + H+ + NADH + O2 -> 23S,25,26-trihydroxyvitamin D3 + H2O + NAD+ | mitochondria | 1.14.13.- | COQ6 or CYP2E1 or CYP4V2 | 11012668 Closed in the default model.
MAR07996 | H+ + NADPH + O2 + vitamin D2 -> 25-hydroxyvitamin D2 + H2O + NADP+ | mitochondria | 1.14.13.15 | CYP27A1 | -
MAR07999 | 25-hydroxyvitamin D2 + H+ + NADPH + O2 -> 24R,25-dihyoxyvitamin D2 + H2O + NADP+ | mitochondria | 1.14.13.126 | CYP24A1 | -
MAR08004 | 25-hydroxyvitamin D2 + H+ + NADPH + O2 -> 1-alpha,25-dihydroxyvitamin D2 + H2O + NADP+ | mitochondria | - | LRP2 and CUBN and CYP27B1 and GC | - Closed in the default model.
MAR08011 | previtamin D3 -> provitamin D3 | cytosol | - | - | - Closed in the default model.
MAR02114 | provitamin D3 -> vitamin D3 | cytosol | - | - | -
MAR02115 | H+ + NADPH + O2 + vitamin D3 -> calcidiol + H2O + NADP+ | cytosol | 1.14.13.159 | CYP2R1 | 15465040, 7937829
MAR02118 | calcidiol + H+ + NADPH + O2 -> calcitriol + H2O + NADP+ | cytosol | 1.14.13.13 | LRP2 and CUBN and CYP27B1 and GC | 11856765, 12855575
MAR02129 | calcidiol + H+ + NADPH + O2 -> 23s,25-dihydroxyvitamin D3 + H2O + NADP+ | cytosol | 1.14.13.- | COQ6 or CYP2E1 or CYP4V2 | 11012668
MAR02131 | 23s,25-dihydroxyvitamin D3 + H+ + NADH + O2 -> 23S,25,26-trihydroxyvitamin D3 + H2O + NAD+ | cytosol | 1.14.13.- | COQ6 or CYP2E1 or CYP4V2 | 11012668
MAR02133 | 23S,25,26-trihydroxyvitamin D3 + O2 -> 25-hydroxyvitamin D3-26,23-lactol + H2O2 | cytosol | 1.14.13.- | COQ6 or CYP2E1 or CYP4V2 | 11012668
MAR02135 | 25-hydroxyvitamin D3-26,23-lactol + O2 -> 25-hydroxyvitamin D3-26,23-lactone + H2O2 | cytosol | 1.14.13.- | COQ6 or CYP2E1 or CYP4V2 | 11012668
MAR02137 | calcidiol + H+ + NADPH + O2 -> (24R)-24,25-dihydroxycalciol + H2O + NADP+ | cytosol | 1.14.13.126 | CYP24A1 | 12466393, 12485911
MAR02139 | (24R)-24,25-dihydroxycalciol + H+ + NADH + O2 -> calcitetrol + H2O + NAD+ | cytosol | 1.14.13.126 | CYP24A1 | -
MAR02142 | calcitetrol + H+ + NADPH + O2 -> 24-oxo-1alpha,25-dihydroxyvitamin D3 + 2 H2O + NADP+ | cytosol | 1.14.13.- | COQ6 or CYP2E1 or CYP4V2 | -
MAR02144 | 24-oxo-1alpha,25-dihydroxyvitamin D3 + H+ + NADPH + O2 -> 24-oxo-1alpha,23,25-trihydroxyvitamin D3 + H2O + NADP+ | cytosol | 1.14.13.- | COQ6 or CYP2E1 or CYP4V2 | 11012668
MAR08014 | previtamin D3 -> vitamin D3 | cytosol | - | - | - Closed in the default model.

Genes: CYP2R1, CYP2E1, CYP27A1, LRP2, CUBN, CYP27B1, GC, COQ6, CYP4V2, CYP24A1